1382926.3 (emmamglass/PATHGENN): Taurine and hypotaurine metabolism
Organism: Helicobacter pylori oki828
3 reactions and 3 genes.
The model file names no subsystems; reactions are grouped by the subsystem or pathway that their identifiers have in BiGG, VMH, KEGG or MetaCyc, so a group may be only a fragment of its pathway.
Identifiers like hpyd:HPOKI128_04340 are KEGG genes, often of other species, which seem to stand in for this genome's matching genes.

reaction | equation | compartment | EC | gene rule | PMID
Acetyl-Coa:Phosphate Acetyltransferase | Phosphate + Acetyl-CoA ⇌ Acetylphosphate + CoA | cytosol | 2.3.1.8 | hpyd:HPOKI128_04340 | -
Acetate Kinase (Ec:2.7.2.1) | ATP + Acetate ⇌ ADP + Acetylphosphate | cytosol | 2.7.2.1, 2.7.2.15 | hpyd:HPOKI128_04335 | -
(5-L-Glutamyl)-Peptide:Taurine 5-Glutamyltransferase | Taurine + (5-L-Glutamyl)-peptide ⇌ 5-Glutamyl-taurine + Peptide | cytosol | 2.3.2.2 | hpyh:HPOKI828_05565 | -

Genes: hpyd:HPOKI128_04340, hpyd:HPOKI128_04335, hpyh:HPOKI828_05565